filtered-Reactions.tbl (DriesClose/Validation-PaRMMoSaHN): phosphatidylcholine biosynthesis IV
Organism: an organism or community that the file does not name
3 reactions and 1 gene.

1. S-Adenosyl-L-methionine:ethanolamine-phosphate N-methyltransferase (rxn01478_c0), EC 2.1.1.103
   S-Adenosyl-L-methionine + Phosphoethanolamine <=> H+ + S-Adenosyl-homocysteine + N-Methylethanolamine phosphate  (cytosol)
   Genes: EABAIN_05290

2. S-Adenosyl-L-methionine:phosphodimethylethanolamine N-methyltransferase (rxn04682_c0), EC 2.1.1.103
   H+ + S-Adenosyl-homocysteine + Phosphocholine => S-Adenosyl-L-methionine + Phosphodimethylethanolamine  (cytosol)
   Genes: EABAIN_05290

3. S-Adenosyl-L-methionine:methylethanolamine phosphate N-methyltransferase (rxn04681_c0), EC 2.1.1.103
   S-Adenosyl-L-methionine + N-Methylethanolamine phosphate => H+ + S-Adenosyl-homocysteine + Phosphodimethylethanolamine  (cytosol)
   Genes: EABAIN_05290